Valine, leucine, and isoleucine metabolism in Escherichia coli 2730350
Subsystem of AGORA2 Escherichia coli 2730350, a genome-scale metabolic model of Escherichia coli 2730350, version 2.01. It holds 32 reactions and 38 genes.

- 2 isobutyryl-CoA(4-) + O2 → 2 2-Methylprop-2-enoyl-CoA + 2 H2O in the cytosol. acyl-CoA dehydrogenase (Isobutiryl-CoA) (EC 1.3.8.1), encoded by EC2730350_RS01070. MetaNetX MNXR428.
- L-leucine ⇌ (3R)-beta-Leucine in the cytosol. (2S)-alpha-Leucine 2,3-aminomutase, encoded by EC2730350_RS11550.
- (R)-2,3-Dihydroxy-3-methylbutanoate → 3-methyl-2-oxobutanoate + H2O in the cytosol. dihydroxy-acid dehydratase (2,3-dihydroxy-3-methylbutanoate) (EC 4.2.1.9), encoded by 1116005.3.3788.peg. MetaNetX MNXR68691.
- 3-Carboxy-3-hydroxy-4-methylpentanoate + CoA + H+ ⇌ 3-methyl-2-oxobutanoate + Acetyl-CoA + H2O in the cytosol. 3-methyl-2-oxobutanoate synthase (EC 2.3.3.13, 4.1.3.12), encoded by 1116005.3.57.peg. MetaNetX MNXR3135.
- 2-Oxoglutarate + L-valine ⇌ 3-methyl-2-oxobutanoate + L-glutamate in the cytosol. Valine Transaminase (EC 2.6.1.42, 2.6.1.6), encoded by 1116005.3.3787_18.peg. KEGG R01214; MetaNetX MNXR96230.
- Pyruvate + L-valine ⇌ 3-methyl-2-oxobutanoate + L-alanine in the cytosol. Valine-pyruvate aminotransferase, reversible (EC 2.6.1.66), encoded by 1116005.3.3587.peg. MetaNetX MNXR5342.
- 2-Oxoglutarate + L-isoleucine ⇌ 3-methyl-2-oxopentanoate + L-glutamate in the cytosol. Isoleucine Transaminase (EC 2.6.1.42), encoded by 1116005.3.3787_18.peg. Rhea 24804; KEGG R02199; MetaNetX MNXR96228.
- 3-methyl-2-oxopentanoate + CoA + NAD+ → 2-methylbutanoyl-CoA(4-) + CO2 + NADH in the cytosol. 2-oxoisovalerate dehydrogenase (acylating; 3-methyl-2-oxopentanoate) (EC 1.2.1.25), no gene assigned. MetaNetX MNXR79602.
- 2 2-methylbutanoyl-CoA(4-) + O2 → 2 2-methylcrotonoyl-CoA(4-) + 2 H2O in the cytosol. (S)-2-methylbutanoyl-CoA:oxygen 2,3-oxidoreductase (EC 1.3.8.1), encoded by EC2730350_RS01070. MetaNetX MNXR79601.
- 2-Oxoglutarate + L-leucine ⇌ 4-methyl-2-oxopentanoate + L-glutamate in the cytosol. Leucine Transaminase (EC 2.6.1.42, 2.6.1.6, 2.6.1.67), encoded by 1116005.3.3787_18.peg. Rhea 18324; KEGG R01090; MetaNetX MNXR96229.
- 4-methyl-2-oxopentanoate + CoA + NAD+ ⇌ CO2 + Isovaleryl-CoA + NADH in the cytosol. 2-oxoisovalerate dehydrogenase (acylating; 4-methyl-2-oxopentaoate) (EC 1.2.1.25), no gene assigned. MetaNetX MNXR3955.
- 3-hydroxy-2-methylpropanoate + NAD+ → 2-methyl-3-oxopropanoate + H+ + NADH in the cytosol. 3 hydroxyisobutyrate dehydrogenase (EC 1.1.1.31), encoded by EC2730350_RS11915 or EC2730350_RS19810. MetaNetX MNXR2960.
- D-erythro-3-Methylmalate + NAD+ → 2-Oxobutanoate + CO2 + NADH in the cytosol. (2R,3S)-3-methylmalate:NAD+ oxidoreductase, encoded by 1116005.3.56.peg.
- 2-Oxobutanoate + Hydroxy ethyl Thiamin diphosphate ⇌ (S)-2-Aceto-2-hydroxybutanoate + Thiamine diphosphate in the cytosol. (S)-2-Aceto-2-hydroxybutanoate pyruvate-lyase (carboxylating) (EC 2.2.1.6), encoded by 1116005.3.3695_7.peg or 1116005.3.3696_6.peg or 1116005.3.3785_6.peg or 1116005.3.3786_7.peg or 1116005.3.61_6.peg or 1116005.3.62_7.peg. MetaNetX MNXR79679.
- (S)-2-Aceto-2-hydroxybutanoate ⇌ (R)-3-Hydroxy-3-methyl-2-oxopentanoate in the cytosol. (S)-2-Aceto-2-hydroxybutanoate isomerase (EC 1.1.1.86, 5.4.99.3), encoded by (EC2730350_RS19455 or WP_001356300.1) or (EC2730350_RS19455 or WP_001356300.1). MetaNetX MNXR76597.
- (R)-2,3-Dihydroxy-3-methylpentanoate + NADP+ ⇌ (R)-3-Hydroxy-3-methyl-2-oxopentanoate + H+ + NADPH in the cytosol. (R)-2,3-Dihydroxy-3-methylpentanoate:NADP+ oxidoreductase (EC 1.1.1.86), encoded by (WP_001356300.1 or EC2730350_RS19455) or (EC2730350_RS19455 or WP_001356300.1). MetaNetX MNXR83171.
- (S)-2-Aceto-2-hydroxybutanoate + H+ + NADPH ⇌ (R)-2,3-Dihydroxy-3-methylpentanoate + NADP+ in the cytosol. ketol-acid reductoisomerase (2-Acetolactate) (EC 1.1.1.86), encoded by 1116005.3.3791.peg.
- (R)-2,3-Dihydroxy-3-methylpentanoate → 3-methyl-2-oxopentanoate + H2O in the cytosol. Dihydroxy-acid dehydratase (2,3-dihydroxy-3-methylpentanoate) (EC 4.2.1.9), encoded by 1116005.3.3788.peg. MetaNetX MNXR79704.
- H+ + Pyruvate + Thiamine diphosphate → CO2 + Hydroxy ethyl Thiamin diphosphate in the cytosol. pyruvatethiamin diphosphate acetaldehydetransferase (EC 2.2.1.6), encoded by ((EC2730350_RS19430 or EC2730350_RS18925 or EC2730350_RS00325 or WP_001390987.1) and (EC2730350_RS19425 or EC2730350_RS18930 or EC2730350_RS00320)) or (EC2730350_RS00505 or WP_000003820.1) or WP_000168480.1. MetaNetX MNXR73600.
- (S)-2-Acetolactate + Thiamine diphosphate ⇌ Hydroxy ethyl Thiamin diphosphate + Pyruvate in the cytosol. 2-Acetolactate pyruvate-lyase (carboxylating) (EC 2.2.1.6), encoded by 1116005.3.3695_7.peg or 1116005.3.3696_6.peg or 1116005.3.3785_6.peg or 1116005.3.3786_7.peg or 1116005.3.61_6.peg or 1116005.3.62_7.peg. MetaNetX MNXR70454.
- H+ + 2 Pyruvate → (S)-2-Acetolactate + CO2 in the cytosol. acetolactate synthase (EC 2.2.1.6), encoded by WP_000168480.1. MetaNetX MNXR68259.
- (S)-2-Acetolactate ⇌ 2-Oxo-3-hydroxyisovalerate in the cytosol. (S)-2-Acetolactate isomerase (EC 5.4.99.3, 1.1.1.86), encoded by 1116005.3.3791.peg. MetaNetX MNXR74397.
- (R)-2,3-Dihydroxy-3-methylbutanoate + NADP+ ⇌ 2-Oxo-3-hydroxyisovalerate + H+ + NADPH in the cytosol. ketol-acid reductoisomerase (2,3-dihydroxy-3-methylbutanoate) (EC 1.1.1.86), encoded by 1116005.3.3791.peg. MetaNetX MNXR74267.
- (R)-2,3-Dihydroxy-3-methylbutanoate + NADP+ ⇌ (S)-2-Acetolactate + H+ + NADPH in the cytosol. ketol-acid reductoisomerase (2,3-dihydroxy-3-methylbutanoate) (EC 1.1.1.86), encoded by 1116005.3.3791.peg. MetaNetX MNXR69294.
- S-Acetyldihydrolipoamide + Thiamine diphosphate → Hydroxy ethyl Thiamin diphosphate + lipoamide in the cytosol. Lipoamide synthase (EC 1.2.4.1), encoded by EC2730350_RS00505 or WP_000003820.1. MetaNetX MNXR79609.
- 3-Carboxy-2-hydroxy-4-methylpentanoate + NAD+ ⇌ 3-Carboxy-4-methyl-2-oxopentanoate + H+ + NADH in the cytosol. 3-isopropylmalate dehydrogenase (EC 1.1.1.85), encoded by 1116005.3.56.peg. MetaNetX MNXR3132.
- 3-Carboxy-4-methyl-2-oxopentanoate + H+ → 4-methyl-2-oxopentanoate + CO2 in the cytosol. 2-Oxo-4-methyl-3-carboxypentanoate decarboxylation (EC 1.1.1.85), no gene assigned. MetaNetX MNXR3962.
- 3-Carboxy-2-hydroxy-4-methylpentanoate ⇌ 2-Isopropylmaleate + H2O in the cytosol. 3-isopropylmalate dehydratase (EC 4.2.1.33), encoded by 1116005.3.54_16.peg or 1116005.3.55_15.peg. MetaNetX MNXR3134.
- 2-Isopropylmaleate + H2O ⇌ 3-Carboxy-3-hydroxy-4-methylpentanoate in the cytosol. 2-isopropylmalate hydratase (EC 4.2.1.33), encoded by 1116005.3.54_16.peg or 1116005.3.55_15.peg. MetaNetX MNXR3133.
- 2-methylacetoacetyl-CoA(4-) + CoA → Acetyl-CoA + Propanoyl-CoA in the cytosol. 2-Methylacetyl-CoA thiolase (EC 2.3.1.16), encoded by WP_001392422.1 or EC2730350_RS11345 or EC2730350_RS19805 or EC2730350_RS11920 or WP_001392888.1. MetaNetX MNXR342.
- H+ + (S)-methylmalonyl-CoA(5-) → CO2 + Propanoyl-CoA in the cytosol. Methylmalonyl Coenzyme A Decarboxylase (EC 4.1.1.9), encoded by WP_000122080.1 or EC2730350_RS14835. MetaNetX MNXR74464.
- L-erythro-3-Methylmalyl-CoA ⇌ H2O + H+ + Mesaconyl-CoA in the cytosol. (2R,3S)-2-methylmalyl-CoA hydro-lyase (2-methylfumaryl-CoA-forming), encoded by EC2730350_RS19810 or EC2730350_RS11915 or WP_001392993.1.

Genes: WP_001356300.1, EC2730350_RS19455, 1116005.3.57.peg, 1116005.3.3695_7.peg, 1116005.3.3696_6.peg, 1116005.3.3785_6.peg, 1116005.3.3786_7.peg, 1116005.3.61_6.peg, 1116005.3.62_7.peg, WP_000168480.1, EC2730350_RS19430, EC2730350_RS18925, EC2730350_RS00325, WP_001390987.1, EC2730350_RS19425, EC2730350_RS18930, EC2730350_RS00320, EC2730350_RS00505, WP_000003820.1, EC2730350_RS01070, 1116005.3.3791.peg, EC2730350_RS11550, 1116005.3.3788.peg, EC2730350_RS11915, EC2730350_RS19810, 1116005.3.3787_18.peg, 1116005.3.56.peg, 1116005.3.54_16.peg, 1116005.3.55_15.peg, WP_001392422.1, EC2730350_RS11345, EC2730350_RS19805, EC2730350_RS11920, WP_001392888.1, WP_000122080.1, EC2730350_RS14835, WP_001392993.1, 1116005.3.3587.peg